Glycerophospholipid metabolism in Escherichia coli (genome 562.16372)
Subsystem of BiGGr 562_16372, a genome-scale metabolic model of Escherichia coli (genome 562.16372). It holds 39 reactions and 11 genes.
The model file names no subsystems; reactions are grouped by the subsystem or pathway that their identifiers have in BiGG, VMH, KEGG or MetaCyc, so a group may be only a fragment of its pathway.

1. Glycerophosphodiester phosphodiesterase (Glycerophosphocholine), EC 3.1.4.2, 3.1.4.46
   choline alfoscerate + H2O -> choline + sn-glycerol 3-phosphate(2-) + hydron  (cytosol)
   Genes: GLMKKJFH_03324
   Rhea 16061

2. CDP-diacylglycerol synthetase (n-C16:0), EC 2.7.7.41
   CTP(4-) + hydron + 1,2-dihexadecanoyl-sn-glycerol-3-phosphate(2-) -> CDP-dipalmitoyl-sn-glycerol(2-) + diphosphate(3-)  (cytosol)
   Genes: GLMKKJFH_00172

3. CDP-Diacylglycerol pyrophostatase (n-C16:0), EC 3.6.1.26
   CDP-dipalmitoyl-sn-glycerol(2-) + H2O -> cytidine 5'-monophosphate(2-) + 2 hydron + 1,2-dihexadecanoyl-sn-glycerol-3-phosphate(2-)  (cytosol)
   Genes: GLMKKJFH_03845

4. aldose reductase (acetol)
   hydroxyacetone + hydron + NADH(2-) -> (R)-propane-1,2-diol + NAD(1-)  (cytosol)
   Genes: GLMKKJFH_03873

5. Phosphatidate phosphatase (n-C16:0), EC 3.1.3.4
   H2O + 1,2-dihexadecanoyl-sn-glycerol-3-phosphate(2-) -> 1,2-dipalmitoyl-sn-glycerol + phosphate  (cytosol)
   Genes: GLMKKJFH_01269
   Rhea 43236

6. diacylglycerol kinase (n-C16:0), EC 2.7.1.107
   1,2-dipalmitoyl-sn-glycerol + ATP(4-) -> ADP(3-) + hydron + 1,2-dihexadecanoyl-sn-glycerol-3-phosphate(2-)  (cytosol)
   Genes: GLMKKJFH_03973
   Rhea 63324

7. Glycerophosphodiester phosphodiesterase (Glycerophosphoinositol), EC 3.1.4.44
   1-(sn-glycero-3-O-phosphonato)-1D-myo-inositol + H2O -> sn-glycerol 3-phosphate(2-) + hydron + myo-inositol  (cytosol)
   Genes: GLMKKJFH_03324
   Rhea 16501

8. Glycerophosphodiester phosphodiesterase (Glycerophosphocholine), EC 3.1.4.2, 3.1.4.46
   choline alfoscerate + H2O -> choline + sn-glycerol 3-phosphate(2-) + hydron  (periplasm)
   Genes: GLMKKJFH_02148
   Rhea 16061

9. Glycerophosphodiester phosphodiesterase (Glycerophosphoinositol), EC 3.1.4.44
   1-(sn-glycero-3-O-phosphonato)-1D-myo-inositol + H2O -> sn-glycerol 3-phosphate(2-) + hydron + myo-inositol  (periplasm)
   Genes: GLMKKJFH_02148
   Rhea 16501

10. Glycerophosphodiester phosphodiesterase (Glycerophosphoserine), EC 3.1.4.46
   sn-glycero-3-phosphoserine(1-) + H2O -> sn-glycerol 3-phosphate(2-) + hydron + L-serine  (periplasm)
   Genes: GLMKKJFH_02148
   Rhea 29875

11. Glycerophosphodiester phosphodiesterase (Glycerophosphoglycerol), EC 3.1.4.46
   sn-glycero-3-phosphoglycerol(1-) + H2O -> sn-glycerol 3-phosphate(2-) + glycerol + hydron  (cytosol)
   Genes: GLMKKJFH_03324
   Rhea 29907

12. Lysophospholipase L2 (2-acylglycerophosphoethanolamine, n-C14:0)
   PE(0:0/14:0) + H2O -> glycerophosphatidylethanolamine + hydron + tetradecanoate  (cytosol)
   Genes: GLMKKJFH_03735

13. Glycerophosphodiester phosphodiesterase (Glycerophosphoethanolamine), EC 3.1.4.2, 3.1.4.46
   glycerophosphatidylethanolamine + H2O -> ethanolaminium(1+) + sn-glycerol 3-phosphate(2-) + hydron  (cytosol)
   Genes: GLMKKJFH_03324

14. Phospholipase A1 (phosphatidylethanolamine, n-C16:0) (periplasm), EC 3.1.1.32
   H2O + 1,2-dihexadecanoyl-sn-glycero-3-phosphoethanolamine zwitterion -> 2-hexadecanoyl-sn-glycero-3-phosphoethanolamine zwitterion + hydron + hexadecanoate  (periplasm)
   Genes: GLMKKJFH_03731

15. Lysophospholipase L2 (2-acylglycerophosphoethanolamine, n-C18:0), EC 3.1.1.5
   2-octadecanoyl-sn-glycero-3-phosphoethanolamine + H2O -> glycerophosphatidylethanolamine + hydron + octadecanoate  (cytosol)
   Genes: GLMKKJFH_03735

16. 2-acyl-glycerophospho-ethanolamine acyltransferase (n-C18:0), EC 2.3.1.40
   2-octadecanoyl-sn-glycero-3-phosphoethanolamine + ATP(4-) + octadecanoate -> adenosine 5'-monophosphate(2-) + 1,2-distearoylphosphatidylethanolamine zwitterion + diphosphate(3-)  (cytosol)
   Genes: GLMKKJFH_02706

17. Phospholipase A1 (phosphatidylethanolamine, n-C18:0) (periplasm), EC 3.1.1.32
   H2O + 1,2-distearoylphosphatidylethanolamine zwitterion -> 2-octadecanoyl-sn-glycero-3-phosphoethanolamine + hydron + octadecanoate  (periplasm)
   Genes: GLMKKJFH_03731

18. Phosphatidate phosphatase (periplasmic, n-C14:0)
   H2O + 1,2-dimyrsitoylphosphatidate(2-) -> 1,2 ditetradecanoylglycerol + phosphate  (periplasm)
   Genes: GLMKKJFH_01269

19. Phosphatidate phosphatase (periplasmic, n-C16:0), EC 3.1.3.4
   H2O + 1,2-dihexadecanoyl-sn-glycerol-3-phosphate(2-) -> 1,2-dipalmitoyl-sn-glycerol + phosphate  (periplasm)
   Genes: GLMKKJFH_01269
   Rhea 43236

20. Glycerophosphodiester phosphodiesterase (Glycerophosphoserine), EC 3.1.4.46
   sn-glycero-3-phosphoserine(1-) + H2O -> sn-glycerol 3-phosphate(2-) + hydron + L-serine  (cytosol)
   Genes: GLMKKJFH_03324
   Rhea 29875

21. Lysophospholipase L1 (2-acylglycerophosphoglycerol, n-C18:0) (periplasm)
   1-octadecanoyl-sn-glycero-3-phospho-(1'-sn-glycerol)(1-) + H2O -> sn-glycero-3-phosphoglycerol(1-) + hydron + octadecanoate  (periplasm)
   Genes: GLMKKJFH_00455

22. Glycerophosphodiester phosphodiesterase (Glycerophosphoglycerol), EC 3.1.4.46
   sn-glycero-3-phosphoglycerol(1-) + H2O -> sn-glycerol 3-phosphate(2-) + glycerol + hydron  (periplasm)
   Genes: GLMKKJFH_02148
   Rhea 29907

23. Lysophospholipase L1 (2-acylglycerophosphoglycerol, n-C16:0) (periplasm)
   1-hexadecanoyl-sn-glycero-3-phospho-(1'-sn-glycerol)(1-) + H2O -> sn-glycero-3-phosphoglycerol(1-) + hydron + hexadecanoate  (periplasm)
   Genes: GLMKKJFH_00455

24. Phospholipase A2 (phosphatidylethanolamine, n-C16:0) (periplasm)
   H2O + 1,2-dihexadecanoyl-sn-glycero-3-phosphoethanolamine zwitterion -> 1-hexadecanoyl-sn-glycero-3-phosphoethanolamine zwitterion + hydron + hexadecanoate  (periplasm)
   Genes: GLMKKJFH_03731
   Rhea 62100

25. Lysophospholipase L1 (2-acylglycerophosphoethanolamine, n-C16:0) (periplasm)
   1-hexadecanoyl-sn-glycero-3-phosphoethanolamine zwitterion + H2O -> glycerophosphatidylethanolamine + hydron + hexadecanoate  (periplasm)
   Genes: GLMKKJFH_00455

26. Glycerophosphodiester phosphodiesterase (Glycerophosphoethanolamine), EC 3.1.4.2, 3.1.4.46
   glycerophosphatidylethanolamine + H2O -> ethanolaminium(1+) + sn-glycerol 3-phosphate(2-) + hydron  (periplasm)
   Genes: GLMKKJFH_02148

27. Lysophospholipase L1 (2-acylglycerophosphotidate, n-C18:0) (periplasm), EC 3.1.1.5
   1-stearoyl-sn-glycero-3-phosphate(2-) + H2O -> sn-glycerol 3-phosphate(2-) + hydron + octadecanoate  (periplasm)
   Genes: GLMKKJFH_00455

28. Lysophospholipase L1 (2-acylglycerophosphoethanolamine, n-C14:0) (periplasm)
   1-myristoyl-sn-glycero-3-phosphoethanolamine zwitterion + H2O -> glycerophosphatidylethanolamine + hydron + tetradecanoate  (periplasm)
   Genes: GLMKKJFH_00455

29. Lysophospholipase L1 (2-acylglycerophosphoglycerol, n-C14:0) (periplasm)
   1-tetradecanoyl-sn-glycero-3-phospho-(1'-sn-glycerol)(1-) + H2O -> sn-glycero-3-phosphoglycerol(1-) + hydron + tetradecanoate  (periplasm)
   Genes: GLMKKJFH_00455

30. Lysophospholipase L2 (2-acylglycerophosphoethanolamine, n-C16:0), EC 3.1.1.5
   2-hexadecanoyl-sn-glycero-3-phosphoethanolamine zwitterion + H2O -> glycerophosphatidylethanolamine + hydron + hexadecanoate  (cytosol)
   Genes: GLMKKJFH_03735

31. 2-acyl-glycerophospho-ethanolamine acyltransferase (n-C16:0), EC 2.3.1.40
   2-hexadecanoyl-sn-glycero-3-phosphoethanolamine zwitterion + ATP(4-) + hexadecanoate -> adenosine 5'-monophosphate(2-) + 1,2-dihexadecanoyl-sn-glycero-3-phosphoethanolamine zwitterion + diphosphate(3-)  (cytosol)
   Genes: GLMKKJFH_02706

32. Phospholipase A2 (phosphatidate, n-C16:0) (periplasm), EC 3.1.1.4
   H2O + 1,2-dihexadecanoyl-sn-glycerol-3-phosphate(2-) -> 1-palmitoyl-sn-glycerol 3-phosphate(2-) + hydron + hexadecanoate  (periplasm)
   Genes: GLMKKJFH_03731
   Rhea 63304

33. Lysophospholipase L1 (2-acylglycerophosphotidate, n-C16:0) (periplasm), EC 3.1.1.5
   1-palmitoyl-sn-glycerol 3-phosphate(2-) + H2O -> sn-glycerol 3-phosphate(2-) + hydron + hexadecanoate  (periplasm)
   Genes: GLMKKJFH_00455
   Rhea 49092

34. Lysophospholipase L1 (2-acylglycerophosphotidate, n-C12:0) (periplasm), EC 3.1.1.5
   1-lauroyl-sn-glycerol 3-phosphate(2-) + H2O -> dodecanoate + sn-glycerol 3-phosphate(2-) + hydron  (periplasm)
   Genes: GLMKKJFH_00455

35. Lysophospholipase L1 (2-acylglycerophosphoethanolamine, n-C12:0) (periplasm)
   PE(12:0/0:0) + H2O -> dodecanoate + glycerophosphatidylethanolamine + hydron  (periplasm)
   Genes: GLMKKJFH_00455

36. Phospholipase A2 (phosphatidylethanolamine, n-C18:0) (periplasm)
   H2O + 1,2-distearoylphosphatidylethanolamine zwitterion -> 1-stearoyl-sn-glycero-3-phosphoethanolamine + hydron + octadecanoate  (periplasm)
   Genes: GLMKKJFH_03731

37. Lysophospholipase L1 (2-acylglycerophosphoethanolamine, n-C18:0) (periplasm)
   1-stearoyl-sn-glycero-3-phosphoethanolamine + H2O -> glycerophosphatidylethanolamine + hydron + octadecanoate  (periplasm)
   Genes: GLMKKJFH_00455

38. diacylglycerol kinase (n-C14:0)
   1,2 ditetradecanoylglycerol + ATP(4-) -> ADP(3-) + hydron + 1,2-dimyrsitoylphosphatidate(2-)  (cytosol)
   Genes: GLMKKJFH_03973

39. Phosphatidate phosphatase (n-C14:0)
   H2O + 1,2-dimyrsitoylphosphatidate(2-) -> 1,2 ditetradecanoylglycerol + phosphate  (cytosol)
   Genes: GLMKKJFH_01269

Genes: GLMKKJFH_03324, GLMKKJFH_02148, GLMKKJFH_03735, GLMKKJFH_03731, GLMKKJFH_02706, GLMKKJFH_00172, GLMKKJFH_01269, GLMKKJFH_03845, GLMKKJFH_03873, GLMKKJFH_00455, GLMKKJFH_03973